One subsystem of GCA_000297775.1 (dienerlab/2026_strain_course), a genome-scale metabolic model of an organism or community that the file does not name: 5 reactions and 3 genes.

- H+ + ATP + AMP ⇌ 2 ADP in the cytosol. ATP:AMP phosphotransferase (EC 2.7.4.3), encoded by JH815517_1_18.
- GTP + L-Aspartate + IMP → Phosphate + 2 H+ + GDP + Adenylosuccinate in the cytosol. IMP:L-aspartate ligase (GDP-forming) (EC 6.3.4.4), encoded by JH815513_1_356.
- Adenylosuccinate ⇌ AMP + Fumarate in the cytosol. N6-(1,2-dicarboxyethyl)AMP AMP-lyase (fumarate-forming) (EC 4.3.2.2), encoded by JH815522_1_10.
- SAICAR ⇌ H+ + Fumarate + AICAR in the cytosol. 1-(5'-Phosphoribosyl)-5-amino-4-(N-succinocarboxamide)-imidazole AMP-lyase (EC 4.3.2.2), encoded by JH815522_1_10.
- H+ + ATP + dAMP ⇌ ADP + dADP in the cytosol. ATP:dAMP phosphotransferase (EC 2.7.4.3), encoded by JH815517_1_18.

Genes: JH815517_1_18, JH815522_1_10, JH815513_1_356

Subsystem: adenosine ribonucleotides de novo biosynthesis